One subsystem of BA (cumbof/muODE), a genome-scale metabolic model of an organism or community that the file does not name: 39 reactions and 5 genes.

reaction | equation | compartment | EC | gene rule | PMID
ATP:D-fructose 6-phosphotransferase | ATP + D-Fructose → H+ + ADP + D-fructose-6-phosphate | cytosol | 2.7.1.1, 2.7.1.2 | AP009256_1_995 | -
alpha,alpha-Trehalose-6-phosphate phosphoglucohydrolase | H2O + Trehalose 6-phosphate → D-Glucose + D-glucose-6-phosphate | cytosol | 3.2.1.93 | AP009256_1_1009 or AP009256_1_1608 or AP009256_1_1620 or AP009256_1_464 | -
ATP:D-glucose 6-phosphotransferase | D-Glucose + ATP → H+ + ADP + D-glucose-6-phosphate | cytosol | 2.7.1.1, 2.7.1.2 | AP009256_1_995 | -
ITP:D-glucose 6-phosphotransferase | D-Glucose + ITP → H+ + D-glucose-6-phosphate + IDP | cytosol | 2.7.1.1, 2.7.1.2 | AP009256_1_995 | -
dATP:D-glucose 6-phosphotransferase | D-Glucose + dATP → H+ + D-glucose-6-phosphate + dADP | cytosol | 2.7.1.1, 2.7.1.2 | AP009256_1_995 | -
ITP:D-fructose 6-phosphotransferase | D-Fructose + ITP → H+ + IDP + D-fructose-6-phosphate | cytosol | 2.7.1.1, 2.7.1.2 | AP009256_1_995 | -
dATP:D-fructose 6-phosphotransferase | D-Fructose + dATP → H+ + D-fructose-6-phosphate + dADP | cytosol | 2.7.1.1, 2.7.1.2 | AP009256_1_995 | -
ATP:D-mannose 6-phosphotransferase | ATP + D-Mannose → H+ + ADP + D-mannose-6-phosphate | cytosol | 2.7.1.1, 2.7.1.2 | AP009256_1_995 | -
ITP:D-mannose 6-phosphotransferase | ITP + D-Mannose → H+ + IDP + D-mannose-6-phosphate | cytosol | 2.7.1.1, 2.7.1.2 | AP009256_1_995 | -
dATP:D-mannose 6-phosphotransferase | dATP + D-Mannose → H+ + dADP + D-mannose-6-phosphate | cytosol | 2.7.1.1, 2.7.1.2 | AP009256_1_995 | -
ATP:D-glucosamine 6-phosphotransferase | ATP + GLUM → H+ + ADP + D-Glucosamine phosphate | cytosol | 2.7.1.1, 2.7.1.2 | AP009256_1_995 | -
ITP:D-glucosamine 6-phosphotransferase | ITP + GLUM → H+ + IDP + D-Glucosamine phosphate | cytosol | 2.7.1.1, 2.7.1.2 | AP009256_1_995 | -
dATP:D-glucosamine 6-phosphotransferase | dATP + GLUM → H+ + D-Glucosamine phosphate + dADP | cytosol | 2.7.1.1, 2.7.1.2 | AP009256_1_995 | -
ATP:D-hexose 6-phosphotransferase | ATP + D-Hexose → ADP + D-Hexose 6-phosphate | cytosol | 2.7.1.1, 2.7.1.2 | AP009256_1_995 | -
ITP:D-hexose 6-phosphotransferase | ITP + D-Hexose → IDP + D-Hexose 6-phosphate | cytosol | 2.7.1.1, 2.7.1.2 | AP009256_1_995 | -
dATP:D-hexose 6-phosphotransferase | dATP + D-Hexose → dADP + D-Hexose 6-phosphate | cytosol | 2.7.1.1, 2.7.1.2 | AP009256_1_995 | -
ATP:D-hexose 6-phosphotransferase | ATP + Sorbitol → H+ + ADP + Sorbitol 6-phosphate | cytosol | 2.7.1.1, 2.7.1.2 | AP009256_1_995 | -
ITP:D-hexose 6-phosphotransferase | ITP + Sorbitol → H+ + IDP + Sorbitol 6-phosphate | cytosol | 2.7.1.1, 2.7.1.2 | AP009256_1_995 | -
dATP:D-hexose 6-phosphotransferase | Sorbitol + dATP → H+ + dADP + Sorbitol 6-phosphate | cytosol | 2.7.1.1, 2.7.1.2 | AP009256_1_995 | -
ITP:D-glucose 6-phosphotransferase | ITP + ALPHA-D-GLUCOSE → H+ + IDP + 6-O-phosphonato-alpha-D-glucopyranose | cytosol | 2.7.1.1, 2.7.1.2 | AP009256_1_995 | -
R06113 | H2O + Trehalose 6-phosphate → beta-D-Glucose + beta-D-Glucose 6-phosphate | cytosol | 3.2.1.93 | AP009256_1_1009 or AP009256_1_1608 or AP009256_1_1620 or AP009256_1_464 | -
ATP:beta-D-glucose 6-phosphotransferase | beta-D-Glucose + ATP → H+ + ADP + beta-D-Glucose 6-phosphate | cytosol | 2.7.1.1, 2.7.1.2 | AP009256_1_995 | -
ITP:D-glucose 6-phosphotransferase | beta-D-Glucose + ITP → H+ + IDP + beta-D-Glucose 6-phosphate | cytosol | 2.7.1.1, 2.7.1.2 | AP009256_1_995 | -
dATP:D-glucose 6-phosphotransferase | beta-D-Glucose + dATP → H+ + dADP + beta-D-Glucose 6-phosphate | cytosol | 2.7.1.1, 2.7.1.2 | AP009256_1_995 | -
ATP:D-fructose 6-phosphotransferase | ATP + D-Fructose → H+ + ADP + 6-O-phosphonato-beta-D-fructofuranose | cytosol | 2.7.1.1, 2.7.1.2 | AP009256_1_995 | -
ITP:D-fructose 6-phosphotransferase | D-Fructose + ITP → H+ + IDP + 6-O-phosphonato-beta-D-fructofuranose | cytosol | 2.7.1.1, 2.7.1.2 | AP009256_1_995 | -
dATP:D-glucose 6-phosphotransferase | dATP + ALPHA-D-GLUCOSE → H+ + dADP + 6-O-phosphonato-alpha-D-glucopyranose | cytosol | 2.7.1.1, 2.7.1.2 | AP009256_1_995 | -
dATP:D-fructose 6-phosphotransferase | D-Fructose + dATP → H+ + dADP + 6-O-phosphonato-beta-D-fructofuranose | cytosol | 2.7.1.1, 2.7.1.2 | AP009256_1_995 | -
ATP:D-mannose 6-phosphotransferase | ATP + ALPHA-D-MANNOSE → H+ + ADP + D-mannose-6-phosphate | cytosol | 2.7.1.1, 2.7.1.2 | AP009256_1_995 | -
ATP:D-mannose 6-phosphotransferase | ATP + beta-D-Mannose → H+ + ADP + D-mannose-6-phosphate | cytosol | 2.7.1.1, 2.7.1.2 | AP009256_1_995 | -
ITP:D-mannose 6-phosphotransferase | ITP + ALPHA-D-MANNOSE → H+ + IDP + D-mannose-6-phosphate | cytosol | 2.7.1.1, 2.7.1.2 | AP009256_1_995 | -
ITP:D-mannose 6-phosphotransferase | ITP + beta-D-Mannose → H+ + IDP + D-mannose-6-phosphate | cytosol | 2.7.1.1, 2.7.1.2 | AP009256_1_995 | -
dATP:D-mannose 6-phosphotransferase | dATP + ALPHA-D-MANNOSE → H+ + dADP + D-mannose-6-phosphate | cytosol | 2.7.1.1, 2.7.1.2 | AP009256_1_995 | -
dATP:D-mannose 6-phosphotransferase | dATP + beta-D-Mannose → H+ + dADP + D-mannose-6-phosphate | cytosol | 2.7.1.1, 2.7.1.2 | AP009256_1_995 | -
ATP:alpha-D-glucose 6-phosphotransferase | ATP + ALPHA-D-GLUCOSE → H+ + ADP + 6-O-phosphonato-alpha-D-glucopyranose | cytosol | 2.7.1.1, 2.7.1.2 | AP009256_1_995 | -
ATP:D-glucosamine 6-phosphotransferase | ATP + beta-D-Glucosamine → H+ + ADP + D-Glucosamine phosphate | cytosol | 2.7.1.1, 2.7.1.2 | AP009256_1_995 | -
ITP:D-glucosamine 6-phosphotransferase | ITP + beta-D-Glucosamine → H+ + IDP + D-Glucosamine phosphate | cytosol | 2.7.1.1, 2.7.1.2 | AP009256_1_995 | -
dATP:D-glucosamine 6-phosphotransferase | dATP + beta-D-Glucosamine → H+ + D-Glucosamine phosphate + dADP | cytosol | 2.7.1.1, 2.7.1.2 | AP009256_1_995 | -
ATP:D-fructose 6-phosphotransferase | ATP + FRUCTOSE → H+ + ADP + 6-O-phosphonato-beta-D-fructofuranose | cytosol | 2.7.1.1, 2.7.1.2 | AP009256_1_995 | -

Genes: AP009256_1_995, AP009256_1_1009, AP009256_1_1608, AP009256_1_1620, AP009256_1_464

Subsystem: trehalose degradation I (low osmolarity)